# Purine metabolism - Luteolibacter sp. Populi
KEGG pathway lup00230
Organism: Luteolibacter sp. Populi (Prokaryotes > Bacteria > Verrucomicrobiota > Luteolibacter)
Derived from the reference map by orthology, which does not show that the pathway is active here.
Only part of this genome's gene assignments is listed here.
Class: Metabolism > Nucleotide metabolism

De novo purine biosynthesis, PRPP + glutamine => IMP (module M00048, complete in this genome)
Step 1: 5-Phospho-alpha-D-ribose 1-diphosphate + L-Glutamine => 5-Phosphoribosylamine. Reaction R01072.
Step 2: 5-Phosphoribosylamine => 5'-Phosphoribosylglycinamide. ATP + 5-Phosphoribosylamine + Glycine <=> ADP + Orthophosphate + 5'-Phosphoribosylglycinamide (R04144, EC 6.3.4.13). Catalysed by phosphoribosylamine---glycine ligase: purD (ABWK72_23305).
Step 3: 5'-Phosphoribosylglycinamide => 5'-Phosphoribosyl-N-formylglycinamide. 10-Formyltetrahydrofolate + 5'-Phosphoribosylglycinamide <=> Tetrahydrofolate + 5'-Phosphoribosyl-N-formylglycinamide (R04325, EC 2.1.2.2). Catalysed by phosphoribosylglycinamide formyltransferase 1: purN (ABWK72_17105).
Step 4: 5'-Phosphoribosyl-N-formylglycinamide => 2-(Formamido)-N1-(5'-phosphoribosyl)acetamidine. ATP + 5'-Phosphoribosyl-N-formylglycinamide + L-Glutamine + H2O <=> ADP + Orthophosphate + 2-(Formamido)-N1-(5'-phosphoribosyl)acetamidine + L-Glutamate (R04463, EC 6.3.5.3). Catalysed by phosphoribosylformylglycinamidine synthase: ABWK72_09815.
Step 5: 2-(Formamido)-N1-(5'-phosphoribosyl)acetamidine => Aminoimidazole ribotide. ATP + 2-(Formamido)-N1-(5'-phosphoribosyl)acetamidine <=> ADP + Orthophosphate + Aminoimidazole ribotide (R04208, EC 6.3.3.1). Catalysed by phosphoribosylformylglycinamidine cyclo-ligase: purM (ABWK72_10845).
Step 6: Aminoimidazole ribotide => 5-Carboxyamino-1-(5-phospho-D-ribosyl)imidazole. Reaction R07404.
Step 7: 5-Carboxyamino-1-(5-phospho-D-ribosyl)imidazole <=> 1-(5-Phospho-D-ribosyl)-5-amino-4-imidazolecarboxylate (R07405, EC 5.4.99.18). Catalysed by 5-(carboxyamino)imidazole ribonucleotide mutase: purE (ABWK72_18845).
Step 8: 1-(5-Phospho-D-ribosyl)-5-amino-4-imidazolecarboxylate <=> 1-(5'-Phosphoribosyl)-5-amino-4-(N-succinocarboxamide)-imidazole. ATP + 1-(5-Phospho-D-ribosyl)-5-amino-4-imidazolecarboxylate + L-Aspartate <=> ADP + Orthophosphate + 1-(5'-Phosphoribosyl)-5-amino-4-(N-succinocarboxamide)-imidazole (R04591, EC 6.3.2.6). Catalysed by phosphoribosylaminoimidazole-succinocarboxamide synthase: purC (ABWK72_23210).
Step 9: 1-(5'-Phosphoribosyl)-5-amino-4-(N-succinocarboxamide)-imidazole <=> 1-(5'-Phosphoribosyl)-5-amino-4-imidazolecarboxamide. 1-(5'-Phosphoribosyl)-5-amino-4-(N-succinocarboxamide)-imidazole <=> Fumarate + 1-(5'-Phosphoribosyl)-5-amino-4-imidazolecarboxamide (R04559, EC 4.3.2.2). Catalysed by adenylosuccinate lyase: purB (ABWK72_10795).
Step 10: 1-(5'-Phosphoribosyl)-5-amino-4-imidazolecarboxamide => 1-(5'-Phosphoribosyl)-5-formamido-4-imidazolecarboxamide. 10-Formyltetrahydrofolate + 1-(5'-Phosphoribosyl)-5-amino-4-imidazolecarboxamide <=> Tetrahydrofolate + 1-(5'-Phosphoribosyl)-5-formamido-4-imidazolecarboxamide (R04560, EC 2.1.2.3). Catalysed by phosphoribosylaminoimidazolecarboxamide formyltransferase / IMP cyclohydrolase: purH (ABWK72_00150).
Step 11: 1-(5'-Phosphoribosyl)-5-formamido-4-imidazolecarboxamide <=> IMP. IMP + H2O <=> 1-(5'-Phosphoribosyl)-5-formamido-4-imidazolecarboxamide (R01127, EC 3.5.4.10). Catalysed by phosphoribosylaminoimidazolecarboxamide formyltransferase / IMP cyclohydrolase: purH.

Guanine ribonucleotide biosynthesis, IMP => GDP,GTP (module M00050, complete in this genome)
Step 1: IMP => Xanthosine 5'-phosphate. IMP + NAD+ + H2O <=> Xanthosine 5'-phosphate + NADH + H+ (R01130, EC 1.1.1.205). Catalysed by IMP dehydrogenase: guaB (ABWK72_22990).
Step 2: Xanthosine 5'-phosphate => GMP. ATP + Xanthosine 5'-phosphate + Ammonia <=> AMP + Diphosphate + GMP (R01230, EC 6.3.5.2). Catalysed by GMP synthase (glutamine-hydrolysing): guaA (ABWK72_22995). Alternatively: ATP + Xanthosine 5'-phosphate + L-Glutamine + H2O <=> AMP + Diphosphate + GMP + L-Glutamate (R01231, EC 6.3.5.2). Catalysed by GMP synthase (glutamine-hydrolysing): guaA.
Step 3: GMP <=> GDP. ATP + GMP <=> ADP + GDP (R00332, EC 2.7.4.8). Catalysed by guanylate kinase: gmk (ABWK72_15515).
Step 4: GDP <=> GTP. ATP + GDP <=> ADP + GTP (R00330, EC 2.7.4.6). Catalysed by nucleoside-diphosphate kinase: ndk (ABWK72_24535).

Adenine ribonucleotide biosynthesis, IMP => ADP,ATP (module M00049, complete in this genome)
Step 1: IMP => N6-(1,2-Dicarboxyethyl)-AMP. Reaction R01135.
Step 2: N6-(1,2-Dicarboxyethyl)-AMP => AMP. N6-(1,2-Dicarboxyethyl)-AMP <=> Fumarate + AMP (R01083, EC 4.3.2.2). Catalysed by adenylosuccinate lyase: purB.
Step 3: AMP <=> ADP. Reaction R00127 or R00333.
Step 4: ADP <=> ATP. ATP + NDP <=> ADP + Nucleoside triphosphate (R00331, EC 2.7.4.6). Catalysed by nucleoside-diphosphate kinase: ndk.

Purine degradation, xanthine => urea (module M00546, partly present)
Step 1: Xanthine => Urate. Xanthine + NAD+ + H2O <=> Urate + NADH + H+ (R02103, EC 1.17.1.4). Catalysed by xanthine dehydrogenase YagR molybdenum-binding subunit: paoC (ABWK72_00430); xanthine dehydrogenase large subunit: xdhB (ABWK72_18365); xanthine dehydrogenase YagT iron-sulfur-binding subunit: paoA (ABWK72_00440).
Step 2: Urate => 5-Hydroxyisourate. Urate + Oxygen + H2O <=> 5-Hydroxyisourate + Hydrogen peroxide (R02106, EC 1.7.3.3). Catalysed by urate oxidase: pucL (ABWK72_18385).
Step 3: 5-Hydroxyisourate => 5-Hydroxy-2-oxo-4-ureido-2,5-dihydro-1H-imidazole-5-carboxylate. 5-Hydroxyisourate + H2O <=> 5-Hydroxy-2-oxo-4-ureido-2,5-dihydro-1H-imidazole-5-carboxylate (R06601, EC 3.5.2.17). Catalysed by 5-hydroxyisourate hydrolase: uraH (ABWK72_18340).
Step 4: 5-Hydroxy-2-oxo-4-ureido-2,5-dihydro-1H-imidazole-5-carboxylate => (S)-Allantoin. 5-Hydroxy-2-oxo-4-ureido-2,5-dihydro-1H-imidazole-5-carboxylate <=> (S)-Allantoin + CO2 (R06604, EC 4.1.1.97). Catalysed by 2-oxo-4-hydroxy-4-carboxy-5-ureidoimidazoline decarboxylase: uraD (ABWK72_18390).
Step 5: (S)-Allantoin <=> Allantoate. (S)-Allantoin + H2O <=> Allantoate (R02425, EC 3.5.2.5). Catalysed by allantoinase: allB (ABWK72_18350).
Step 6: Allantoate <=> Urea. Reaction R02422.

Further reactions
  Hypoxanthine => Xanthine. Hypoxanthine + NAD+ + H2O <=> Xanthine + NADH + H+ (R01768, EC 1.17.1.4). Catalysed by xanthine dehydrogenase YagR molybdenum-binding subunit: paoC; xanthine dehydrogenase large subunit: xdhB; xanthine dehydrogenase YagT iron-sulfur-binding subunit: paoA.
  Hypoxanthine => IMP. IMP + Diphosphate <=> Hypoxanthine + 5-Phospho-alpha-D-ribose 1-diphosphate (R01132, EC 2.4.2.8). Catalysed by hypoxanthine phosphoribosyltransferase: hpt (ABWK72_24975).
  dADP <=> dATP. ATP + dADP <=> ADP + dATP (R01137, EC 2.7.4.6). Catalysed by nucleoside-diphosphate kinase: ndk.
  Xanthine => Xanthosine 5'-phosphate. Xanthosine 5'-phosphate + Diphosphate <=> Xanthine + 5-Phospho-alpha-D-ribose 1-diphosphate (R02142, EC 2.4.2.8). Catalysed by hypoxanthine phosphoribosyltransferase: hpt.
  (S)-Ureidoglycine => (S)-Ureidoglycolate. (S)-Ureidoglycine + H2O <=> (S)-Ureidoglycolate + Ammonia (R05554, EC 3.5.3.26). Catalysed by (S)-ureidoglycine aminohydrolase: allE (ABWK72_18355).
  Urea => HCO3- + Ammonia. Urea + 2 H2O <=> HCO3- + 2 Ammonia (R13420, EC 3.5.1.5). Catalysed by urease subunit alpha: ureC (ABWK72_17195).
  Guanine => GMP. GMP + Diphosphate <=> Guanine + 5-Phospho-alpha-D-ribose 1-diphosphate (R01229, EC 2.4.2.8). Catalysed by hypoxanthine phosphoribosyltransferase: hpt.
  dGDP <=> dGTP. ATP + dGDP <=> ADP + dGTP (R01857, EC 2.7.4.6). Catalysed by nucleoside-diphosphate kinase: ndk.
  dGTP => dGMP. dGTP + H2O <=> dGMP + Diphosphate (R01855, EC 3.6.1.-). Catalysed by XTP/dITP diphosphohydrolase: rdgB (ABWK72_14665).
  dGMP <=> dGDP. ATP + dGMP <=> ADP + dGDP (R02090, EC 2.7.4.8). Catalysed by guanylate kinase: gmk.
  N6-Succino-2-amino-2'-deoxyadenylate => dZMP. N6-Succino-2-amino-2'-deoxyadenylate <=> dZMP + Fumarate (R12851, EC 4.3.2.2). Catalysed by adenylosuccinate lyase: purB.
  dZMP => dZDP. dZMP + ATP <=> dZDP + ADP (R12852, EC 2.7.4.8). Catalysed by guanylate kinase: gmk.
  dZDP => dZTP. dZDP + ATP <=> dZTP + ADP (R12853, EC 2.7.4.6). Catalysed by nucleoside-diphosphate kinase: ndk.
  dGTP => Deoxyguanosine. dGTP + H2O <=> Deoxyguanosine + Triphosphate (R01856, EC 3.1.5.1). Catalysed by dGTPase: dgt (ABWK72_11005).
  IDP <=> ITP. ATP + IDP <=> ADP + ITP (R00722, EC 2.7.4.6). Catalysed by nucleoside-diphosphate kinase: ndk.
  ITP => IMP. ITP + H2O <=> IMP + Diphosphate (R00720, EC 3.6.1.66). Catalysed by XTP/dITP diphosphohydrolase: rdgB.
  XTP => Xanthosine 5'-phosphate. XTP + H2O <=> Xanthosine 5'-phosphate + Diphosphate (R02720, EC 3.6.1.66). Catalysed by XTP/dITP diphosphohydrolase: rdgB.
  dIDP <=> dITP. ATP + dIDP <=> ADP + dITP (R03530, EC 2.7.4.6). Catalysed by nucleoside-diphosphate kinase: ndk.
  dITP => 2'-Deoxyinosine 5'-phosphate. dITP + H2O <=> 2'-Deoxyinosine 5'-phosphate + Diphosphate (R03531, EC 3.6.1.66). Catalysed by XTP/dITP diphosphohydrolase: rdgB.
  Sulfate => Adenylyl sulfate. ATP + Sulfate <=> Diphosphate + Adenylyl sulfate (R00529, EC 2.7.7.4). Catalysed by sulfate adenylyltransferase subunit 1: cysN (ABWK72_13430); sulfate adenylyltransferase subunit 2: cysD (ABWK72_13435).
  Adenylyl sulfate => 3'-Phosphoadenylyl sulfate. ATP + Adenylyl sulfate <=> ADP + 3'-Phosphoadenylyl sulfate (R00509, EC 2.7.1.25). Catalysed by adenylylsulfate kinase: cysC (ABWK72_13440).

Modules complete in this genome
  De novo purine biosynthesis, PRPP + glutamine => IMP (M00048)
  Adenine ribonucleotide biosynthesis, IMP => ADP,ATP (M00049)
  Guanine ribonucleotide biosynthesis, IMP => GDP,GTP (M00050)
